NAD and NADP cofactor biosynthesis global in Elusimicrobium minutum Pei191
Subsystem of Elusimicrobium minutum Pei191 SEED model (ModelSEED/ProjectNotebooks), a genome-scale metabolic model of Elusimicrobium minutum Pei191. It holds 8 reactions and 7 genes.

- H2O + ADPribose -> AMP + ribose-5-phosphate in the cytosol. ADPribose ribophosphohydrolase (EC 3.6.1.13), encoded by peg.221.
- O2 + L-Aspartate -> H2O2 + H+ + Iminoaspartate in the cytosol. L-aspartate oxidase (EC 1.4.3.16), encoded by peg.337.
- Glycerone-phosphate + Iminoaspartate -> 2 H2O + Phosphate + H+ + Quinolinate in the cytosol. quinolinate synthase (EC 2.5.1.72), encoded by peg.431.
- 2 H+ + PRPP + Quinolinate -> CO2 + PPi + Nicotinate ribonucleotide in the cytosol. Nicotinate-nucleotide:pyrophosphate phosphoribosyltransferase (EC 2.4.2.19), encoded by peg.432.
- ATP + Nicotinate ribonucleotide <-> PPi + Deamido-NAD in the cytosol. ATP:nicotinamide-nucleotide adenylyltransferase (EC 2.7.7.1), encoded by peg.937.
- ATP + NH3 + Deamido-NAD -> NAD + PPi + AMP in the cytosol. Deamino-NAD+:ammonia ligase (AMP-forming) (EC 6.3.1.5), encoded by peg.681.
- H2O + ATP + L-Glutamine + Deamido-NAD -> NAD + PPi + AMP + L-Glutamate in the cytosol. Deamido-NAD+:L-glutamine amido-ligase (AMP-forming) (EC 6.3.5.1), encoded by peg.681.
- ATP + NAD <-> NADP + ADP in the cytosol. ATP:NAD+ 2'-phosphotransferase (EC 2.7.1.23), encoded by peg.439.